Cardiolipin Biosynthesis CL(8:0/16:0/i-17:0/22:0) (SMP0314280)

Organism: Mus musculus
Category: Metabolite Pathway / Metabolic

Description:
Cardiolipin (CL) is an important component of the inner mitochondrial membrane where it constitutes about 20% of the total lipid composition. It is essential for the optimal function of numerous enzymes that are involved in mitochondrial energy metabolism (Wikipedia). Cardiolipin biosynthesis occurs mainly in the mitochondria, but there also exists an alternative synthesis route for CDP-diacylglycerol that takes place in the endoplasmic reticulum. This second route may supplement this pathway. All membrane-localized enzymes are coloured dark green in the image. First, dihydroxyacetone phosphate (or glycerone phosphate) from glycolysis is used by the cytosolic enzyme glycerol-3-phosphate dehydrogenase [NAD(+)] to synthesize sn-glycerol 3-phosphate. Second, the mitochondrial outer membrane enzyme glycerol-3-phosphate acyltransferase esterifies an acyl-group to the sn-1 position of sn-glycerol 3-phosphate to form 1-acyl-sn-glycerol 3-phosphate (lysophosphatidic acid or LPA). Third, the enzyme 1-acyl-sn-glycerol-3-phosphate acyltransferase converts LPA into phosphatidic acid (PA or 1,2-diacyl-sn-glycerol 3-phosphate) by esterifying an acyl-group to the sn-2 position of the glycerol backbone. PA is then transferred to the inner mitochondrial membrane to continue cardiolipin synthesis. Fourth, magnesium-dependent phosphatidate cytidylyltransferase catalyzes the conversion of PA into CDP-diacylglycerol. Fifth, CDP-diacylglycerol--glycerol-3-phosphate 3-phosphatidyltransferase synthesizes phosphatidylglycerophosphate (PGP). Sixth, phosphatidylglycerophosphatase and protein-tyrosine phosphatase dephosphorylates PGP to form phosphatidylglycerol (PG). Last, cardiolipin synthase catalyzes the synthesis of cardiolipin by transferring a phosphatidyl group from a second CDP-diacylglycerol to PG. It requires a divalent metal cation cofactor.

References:
PMID 3027100, PMID 3755721, PMID 3015943, PMID 1721057, PMID 16682971, PMID 16141072